One subsystem of AGORA2 Clostridium clostridioforme 2 1 49FAA, a genome-scale metabolic model of Clostridium clostridioforme 2 1 49FAA, version 2.01: 38 reactions and 93 genes.

- H2O + Salicin 6-phosphate -> 2-(Hydroxymethyl)phenol + D-Glucose 6-phosphate in the cytosol. 6-phospho-beta-glucosidase (EC 3.2.1.86), encoded by HMPREF9467_RS11825 or HMPREF9467_RS17935 or HMPREF9467_RS22930 or WP_002587034.1 or WP_003525531.1.
- D-Glucose 6-phosphate <-> beta-D-glucose 6-phosphate in the cytosol. alpha-D-Glucose 6-phosphate ketol-isomerase (EC 5.3.1.9), encoded by WP_002585462.1 or HMPREF9467_RS06990.
- beta-D-glucose 6-phosphate <-> D-Fructose 6-phosphate in the cytosol. beta-D-Glucose 6-phosphate ketol-isomerase (EC 5.3.1.9), encoded by HMPREF9467_RS06990 or WP_002585462.1.
- ATP + D-Fructose 6-phosphate -> ADP + D-Fructose 1,6-bisphosphate + H+ in the cytosol. Phosphofructokinase (EC 2.7.1.11), encoded by 742735.4.3310_22.peg or 742735.4.4100_22.peg or 742735.4.4654_22.peg or 742735.4.5075_22.peg or 742735.4.5322_22.peg.
- D-Fructose 1,6-bisphosphate <-> Dihydroxyacetone phosphate + Glyceraldehyde 3-phosphate in the cytosol. Fructose-Bisphosphate Aldolase (EC 4.1.2.13), encoded by 742735.4.1597_5.peg or 742735.4.3027_5.peg or 742735.4.3807_5.peg or 742735.4.4060_5.peg or 742735.4.5285_5.peg or 742735.4.5320_5.peg or 742735.4.5321_5.peg or 742735.4.728_4.peg.
- Dihydroxyacetone phosphate <-> Glyceraldehyde 3-phosphate in the cytosol. Triose-Phosphate Isomerase (EC 5.3.1.1), encoded by 742735.4.4785_45.peg or 742735.4.5076_45.peg or 742735.4.5323_45.peg.
- Glyceraldehyde 3-phosphate + NAD+ + phosphate <-> 3-Phospho-D-glyceroyl phosphate + H+ + NADH in the cytosol. Glyceraldehyde-3-Phosphate Dehydrogenase (EC 1.2.1.12, 1.2.1.59), encoded by 742735.4.4783_11.peg.
- 3-Phospho-D-glyceroyl phosphate + H2O -> 3-Phospho-D-glycerate + H+ + phosphate in the cytosol. Acylphosphatase (EC 3.6.1.7), encoded by HMPREF9467_RS02810.
- 3-Phospho-D-glycerate + ATP <-> 3-Phospho-D-glyceroyl phosphate + ADP in the cytosol. Phosphoglycerate Kinase (EC 2.7.2.3), encoded by 742735.4.4784_30.peg.
- 3-Phospho-D-glyceroyl phosphate <-> 2,3-bisphosphonato-D-glycerate(5-) + H+ in the cytosol. Diphosphoglyceromutase (EC 5.4.2.4), encoded by HMPREF9467_RS15065.
- Glyceraldehyde 3-phosphate + NADP+ + phosphate <-> 3-Phospho-D-glyceroyl phosphate + H+ + NADPH in the cytosol. D-Glyceraldehyde-3-phosphate:NADP+ oxidoreductase(phosphorylating) (EC 1.2.1.13, 1.2.1.59), encoded by 742735.4.1576_12.peg.
- D-Glycerate 2-phosphate <-> 3-Phospho-D-glycerate in the cytosol. Phosphoglycerate Mutase (EC 5.4.2.1, 5.4.2.11, 5.4.2.12), no gene assigned.
- D-Fructose 1,6-bisphosphate + H2O -> D-Fructose 6-phosphate + phosphate in the cytosol. Fructose-Bisphosphatase (EC 3.1.3.11), encoded by 742735.4.1984_9.peg or 742735.4.3831_9.peg.
- D-Fructose 6-phosphate + Diphosphate -> D-Fructose 1,6-bisphosphate + H+ + phosphate in the cytosol. Pyrophosphate--fructose 6-phosphate 1-phosphotransferase, beta subunit (EC 2.7.1.90), encoded by 742735.4.940_26.peg or 742735.4.946_26.peg.
- D-Glucose 6-phosphate <-> D-Fructose 6-phosphate in the cytosol. Glucose-6-Phosphate Isomerase (EC 5.3.1.9), encoded by 742735.4.1406_27.peg.
- D-Glucose 1-phosphate <-> D-Glucose 6-phosphate in the cytosol. Phosphoglucomutase (EC 5.4.2.2, 5.4.2.5, 5.4.2.8), encoded by WP_002587323.1 or WP_003525019.1.
- H2O + Salicin 6-phosphate -> 2-(Hydroxymethyl)phenol + beta-D-glucose 6-phosphate in the cytosol. Salicin 6 phosphate glucohydrolase (EC 3.2.1.86), encoded by (WP_003525531.1 or WP_002587034.1 or HMPREF9467_RS22930 or HMPREF9467_RS17935 or HMPREF9467_RS11825) or (HMPREF9467_RS11825 or HMPREF9467_RS22930 or HMPREF9467_RS17935 or WP_002587034.1 or WP_003525531.1).
- Arbutin 6-phosphate + H2O -> D-Glucose 6-phosphate + Hydroquinone in the cytosol. Arbutin 6-phosphate glucohydrolase (EC 3.2.1.86), encoded by HMPREF9467_RS11825 or WP_002587034.1 or WP_003525531.1 or HMPREF9467_RS22930 or HMPREF9467_RS17935.
- Arbutin 6-phosphate + H2O -> beta-D-glucose 6-phosphate + Hydroquinone in the cytosol. Arbutin 6-phosphate glucohydrolase (EC 3.2.1.86), encoded by (HMPREF9467_RS22930 or HMPREF9467_RS17935 or WP_003525531.1 or WP_002587034.1 or HMPREF9467_RS11825) or (HMPREF9467_RS11825 or HMPREF9467_RS22930 or HMPREF9467_RS17935 or WP_002587034.1 or WP_003525531.1).
- Ethanol + NAD+ <-> Acetaldehyde + H+ + NADH in the cytosol. alcohol dehydrogenase (ethanol) (EC 1.1.1.1, 1.1.1.71), encoded by (WP_002583250.1 or WP_003525956.1 or HMPREF9467_RS17975 or HMPREF9467_RS23085 or HMPREF9467_RS07940 or WP_003526532.1 or HMPREF9467_RS21040 or HMPREF9467_RS23080 or WP_002585977.1 or HMPREF9467_RS23320) or (HMPREF9467_RS23085 or WP_002583250.1 or WP_003525956.1 or HMPREF9467_RS17975 or WP_003526532.1 or HMPREF9467_RS21040 or HMPREF9467_RS07940 or HMPREF9467_RS23080 or WP_002585977.1 or HMPREF9467_RS23320).
- Acetaldehyde + H2O + NAD+ -> Acetate + 2 H+ + NADH in the cytosol. Aldehyde Dehydrogenase (Acetaldehyde, NAD) (EC 1.2.1.3, 1.2.1.5), encoded by WP_002595863.1 or WP_038260294.1 or WP_039887036.1.
- Acetate + ATP + CoA -> Acetyl-CoA + AMP + Diphosphate in the cytosol. Acetyl Coenzyme A Synthetase (EC 6.2.1.1), no gene assigned.
- D-Glyceraldehyde + H2O + NAD+ -> D-glycerate + 2 H+ + NADH in the cytosol. aldehyde dehydrogenase D glyceraldehyde NAD, encoded by WP_039887036.1 or WP_038260294.1 or WP_002595863.1.
- 6-Phospho-beta-D-glucosyl-(1,4)-D-glucose + H2O -> D-Glucose 6-phosphate + D-glucose in the cytosol. 6-phospho-beta-glucosidase (EC 3.2.1.86), encoded by (HMPREF9467_RS17935 or HMPREF9467_RS22930 or WP_003525531.1 or WP_002587034.1 or HMPREF9467_RS11825) or (HMPREF9467_RS17935 or HMPREF9467_RS22930 or WP_003525531.1 or WP_002587034.1 or HMPREF9467_RS11825).
- beta D-glucose <-> D-glucose in the cytosol. aldose 1-epimerase (glucose), reversible (EC 5.1.3.3), encoded by HMPREF9467_RS18305.
- ATP + D-glucose -> ADP + D-Glucose 6-phosphate + H+ in the cytosol. Hexokinase (D-Glucose:ATP) (EC 2.7.1.1, 2.7.1.2), encoded by HMPREF9467_RS18745 or HMPREF9467_RS13785 or WP_002583408.1 or WP_002585294.1.
- D-Glycerate 2-phosphate <-> H2O + Phosphoenolpyruvate in the cytosol. Enolase (EC 4.2.1.11), encoded by 742735.4.4293_3.peg or 742735.4.87_3.peg.
- ADP + H+ + Phosphoenolpyruvate -> ATP + Pyruvate in the cytosol. Pyruvate Kinase (EC 2.7.1.40), encoded by 742735.4.2095_36.peg.
- L-lactate + NAD+ <-> H+ + NADH + Pyruvate in the cytosol. L-Lactate Dehydrogenase (EC 1.1.1.27), encoded by (HMPREF9467_RS11315 or WP_002586331.1) or (WP_002586331.1 or HMPREF9467_RS11315).
- ATP + phosphate + Pyruvate -> AMP + H+ + Phosphoenolpyruvate + Diphosphate in the cytosol. Pyruvate,phosphate dikinase. (EC 2.7.9.1), encoded by HMPREF9467_RS10845 or WP_002586237.1.
- ATP + H2O + Pyruvate -> AMP + 2 H+ + Phosphoenolpyruvate + phosphate in the cytosol. phosphoenolpyruvate synthase (EC 2.7.9.2), encoded by HMPREF9467_RS23245.
- ATP + D-Fructose 1-phosphate -> ADP + D-Fructose 1,6-bisphosphate + H+ in the cytosol. fructose-1-phosphate kinase (EC 2.7.1.56), encoded by ((WP_038292328.1 or HMPREF9467_RS11195) and unknown gene) or (WP_039886487.1 or WP_002587626.1 or HMPREF9467_RS16800).
- D-Fructose 1-phosphate + H2O -> D-Fructose + phosphate in the cytosol. fructose-1-phosphatase, encoded by WP_002588212.1.
- ATP + D-Glucose 1-phosphate + H+ -> ADP alpha-D-glucoside(2-) + Diphosphate in the cytosol. glucose-1-phosphate adenylyltransferase (EC 2.7.7.27), encoded by HMPREF9467_RS17255 and (HMPREF9467_RS17250 or HMPREF9467_RS07080 or WP_002585478.1 or HMPREF9467_RS07075 or WP_002587542.1).
- ATP + beta D-glucose -> ADP + beta-D-glucose 6-phosphate + H+ in the cytosol. ATPD-glucose 6-phosphotransferase (EC 2.7.1.1), encoded by HMPREF9467_RS18745 or HMPREF9467_RS13785 or WP_002585294.1 or WP_002583408.1.
- dihydrolipoamide + NAD+ -> H+ + lipoamide + NADH in the cytosol. pyruvate dehydrogenase (dihydrolipoamide dehydrogenase) (EC 1.8.1.4), encoded by HMPREF9467_RS12580 or HMPREF9467_RS23735 or HMPREF9467_RS26270.
- ATP + D-Tagatose 6-phosphate -> ADP + H+ + D-Tagatose 1,6-biphosphate in the cytosol. Phosphofructokinase (EC 2.7.1.11), encoded by (unknown gene and (WP_038292328.1 or HMPREF9467_RS11195)) or (WP_002583759.1 or HMPREF9467_RS25485 or HMPREF9467_RS19625 or WP_002587469.1 or WP_002583753.1 or HMPREF9467_RS04820 or HMPREF9467_RS24275 or HMPREF9467_RS15950 or HMPREF9467_RS22275 or WP_002584486.1 or WP_002586076.1 or HMPREF9467_RS04790 or WP_002588427.1 or WP_002587782.1 or WP_002587504.1) or WP_002585837.1 or (HMPREF9467_RS16800 or WP_002587626.1 or WP_039886487.1).
- Kanosamine 6-phosphate <-> Aminofructose 6-phosphate in the cytosol. phosphoglucose isomerase, encoded by WP_003523245.1.

Subsystem: Glycolysis/gluconeogenesis